2-Oxocarboxylic acid metabolism - Corynebacterium diphtheriae 241
KEGG pathway cdp01210
Organism: Corynebacterium diphtheriae 241 (Prokaryotes > Bacteria > Actinomycetota > Corynebacterium)
The steps and any description are KEGG's general ones. This genome's genes are matched to them by orthology.
Class: Pathway map

2-Oxocarboxylic acids, also called 2-oxo acids and alpha-keto acids, are the most elementary set of metabolites that includes pyruvate (2-oxopropanoate), 2-oxobutanoate, oxaloacetate (2-oxosuccinate) and 2-oxoglutarate. This diagram illustrates the architecture of chain extension and modification reaction modules for 2-oxocarboxylic acids. The chain extension module RM001 is a tricarboxylic pathway where acetyl-CoA derived carbon is used to extend the chain length by one. The chain modification modules RM002 (including RM032) and RM033, together with a reductive amination step (RC00006 or RC00036), generate basic and branched-chain amino acids, respectively. The modification module RM030 is used in the biosynthesis of glucosinolates, a class of plant secondary metabolites, for conversion to oxime followed by addition of thio-glucose moiety. Furthermore, the chain extension from 2-oxoadipate to 2-oxosuberate is followed by coenzyme B biosynthesis in methonogenic archaea.

Valine/isoleucine biosynthesis, pyruvate => valine / 2-oxobutanoate => isoleucine (module M00019, complete in this genome):
(1) Pyruvate => (S)-2-Acetolactate. (S)-2-Acetolactate + CO2 <=> 2 Pyruvate (R00226, EC 2.2.1.6). Catalysed by acetolactate synthase I/II/III large subunit: ilvB (CD241_1008); acetolactate synthase I/III small subunit: ilvN (CD241_1009).
(2) (S)-2-Acetolactate <=> 3-Hydroxy-3-methyl-2-oxobutanoic acid (R05071, EC 1.1.1.86). Catalysed by ketol-acid reductoisomerase: ilvC (CD241_1010).
(3) 3-Hydroxy-3-methyl-2-oxobutanoic acid => (R)-2,3-Dihydroxy-3-methylbutanoate. (R)-2,3-Dihydroxy-3-methylbutanoate + NADP+ <=> 3-Hydroxy-3-methyl-2-oxobutanoic acid + NADPH + H+ (R04440, EC 1.1.1.86). Catalysed by ketol-acid reductoisomerase: ilvC.
- Alternative to steps 2-3: (S)-2-Acetolactate => (R)-2,3-Dihydroxy-3-methylbutanoate. (R)-2,3-Dihydroxy-3-methylbutanoate + NADP+ <=> (S)-2-Acetolactate + NADPH + H+ (R04439, EC 1.1.1.86). Catalysed by ketol-acid reductoisomerase: ilvC.
(4) (R)-2,3-Dihydroxy-3-methylbutanoate => 3-Methyl-2-oxobutanoic acid. (R)-2,3-Dihydroxy-3-methylbutanoate <=> 3-Methyl-2-oxobutanoic acid + H2O (R04441, EC 4.2.1.9). Catalysed by dihydroxy-acid dehydratase: ilvD (CD241_1006).
(5) 3-Methyl-2-oxobutanoic acid <=> L-Valine. L-Valine + 2-Oxoglutarate <=> 3-Methyl-2-oxobutanoic acid + L-Glutamate (R01214, EC 2.6.1.42). Catalysed by branched-chain amino acid aminotransferase: ilvE (CD241_1571).
(6) New starting compound: 2-Oxobutanoate => (S)-2-Aceto-2-hydroxybutanoate. Pyruvate + 2-Oxobutanoate <=> (S)-2-Aceto-2-hydroxybutanoate + CO2 (R08648, EC 2.2.1.6). Catalysed by acetolactate synthase I/II/III large subunit: ilvB; acetolactate synthase I/III small subunit: ilvN.
(7) (S)-2-Aceto-2-hydroxybutanoate <=> (R)-3-Hydroxy-3-methyl-2-oxopentanoate (R05069, EC 1.1.1.86). Catalysed by ketol-acid reductoisomerase: ilvC.
(8) (R)-3-Hydroxy-3-methyl-2-oxopentanoate => (R)-2,3-Dihydroxy-3-methylpentanoate. (R)-2,3-Dihydroxy-3-methylpentanoate + NADP+ <=> (R)-3-Hydroxy-3-methyl-2-oxopentanoate + NADPH + H+ (R05068, EC 1.1.1.86). Catalysed by ketol-acid reductoisomerase: ilvC.
(9) (R)-2,3-Dihydroxy-3-methylpentanoate => (S)-3-Methyl-2-oxopentanoic acid. (R)-2,3-Dihydroxy-3-methylpentanoate <=> (S)-3-Methyl-2-oxopentanoic acid + H2O (R05070, EC 4.2.1.9). Catalysed by dihydroxy-acid dehydratase: ilvD.
(10) (S)-3-Methyl-2-oxopentanoic acid <=> L-Isoleucine. L-Isoleucine + 2-Oxoglutarate <=> (S)-3-Methyl-2-oxopentanoic acid + L-Glutamate (R02199, EC 2.6.1.42). Catalysed by branched-chain amino acid aminotransferase: ilvE.

Citrate cycle, first carbon oxidation, oxaloacetate => 2-oxoglutarate (module M00010, complete in this genome):
(1) Oxaloacetate + Acetyl-CoA => Citrate. Citrate + CoA <=> Acetyl-CoA + H2O + Oxaloacetate (R00351, EC 2.3.3.1). Catalysed by citrate synthase: gltA (CD241_0712).
(2) Citrate => Isocitrate. Citrate <=> cis-Aconitate + H2O (R01325, EC 4.2.1.3). Catalysed by aconitate hydratase: acn (CD241_1214). Then: Isocitrate <=> cis-Aconitate + H2O (R01900, EC 4.2.1.3). Catalysed by aconitate hydratase: acn. Alternatively: Citrate <=> Isocitrate (R01324, EC 4.2.1.3). Catalysed by aconitate hydratase: acn.
(3) Isocitrate => 2-Oxoglutarate. Isocitrate + NADP+ <=> Oxalosuccinate + NADPH + H+ (R01899, EC 1.1.1.42). Catalysed by isocitrate dehydrogenase: icd (CD241_0570). Then: Oxalosuccinate <=> 2-Oxoglutarate + CO2 (R00268, EC 1.1.1.42). Catalysed by isocitrate dehydrogenase: icd. Alternatively: Isocitrate + NADP+ <=> 2-Oxoglutarate + CO2 + NADPH + H+ (R00267, EC 1.1.1.42). Catalysed by isocitrate dehydrogenase: icd.

Ornithine biosynthesis, glutamate => ornithine (module M00028, complete in this genome):
(1) L-Glutamate => N-Acetyl-L-glutamate. Acetyl-CoA + L-Glutamate <=> CoA + N-Acetyl-L-glutamate (R00259, EC 2.3.1.1). Catalysed by glutamate N-acetyltransferase / amino-acid N-acetyltransferase: argJ (CD241_1099); N-acetylglutamate synthase: CD241_1941.
(2) N-Acetyl-L-glutamate => N-Acetyl-L-glutamate 5-phosphate. ATP + N-Acetyl-L-glutamate <=> ADP + N-Acetyl-L-glutamate 5-phosphate (R02649, EC 2.7.2.8). Catalysed by acetylglutamate kinase: argB (CD241_1100).
(3) N-Acetyl-L-glutamate 5-phosphate => N-Acetyl-L-glutamate 5-semialdehyde. N-Acetyl-L-glutamate 5-semialdehyde + Orthophosphate + NADP+ <=> N-Acetyl-L-glutamate 5-phosphate + NADPH + H+ (R03443, EC 1.2.1.38). Catalysed by N-acetyl-gamma-glutamyl-phosphate reductase: argC (CD241_1098).
(4) N-Acetyl-L-glutamate 5-semialdehyde => N-Acetylornithine. N-Acetylornithine + 2-Oxoglutarate <=> N-Acetyl-L-glutamate 5-semialdehyde + L-Glutamate (R02283, EC 2.6.1.11). Catalysed by acetylornithine/N-succinyldiaminopimelate aminotransferase: argD (CD241_1101).
(5) N-Acetylornithine => L-Ornithine. N-Acetylornithine + L-Glutamate <=> L-Ornithine + N-Acetyl-L-glutamate (R02282, EC 2.3.1.35). Catalysed by glutamate N-acetyltransferase / amino-acid N-acetyltransferase: argJ.

Leucine biosynthesis, 2-oxoisovalerate => 2-oxoisocaproate (module M00432, complete in this genome):
(1) 3-Methyl-2-oxobutanoic acid + Acetyl-CoA => alpha-Isopropylmalate. alpha-Isopropylmalate + CoA <=> Acetyl-CoA + 3-Methyl-2-oxobutanoic acid + H2O (R01213, EC 2.3.3.13). Catalysed by 2-isopropylmalate synthase: leuA (CD241_0220).
(2) alpha-Isopropylmalate => (2R,3S)-3-Isopropylmalate. alpha-Isopropylmalate <=> 2-Isopropylmaleate + H2O (R03968, EC 4.2.1.33). Catalysed by 3-isopropylmalate/(R)-2-methylmalate dehydratase large subunit: leuC (CD241_1038); 3-isopropylmalate/(R)-2-methylmalate dehydratase small subunit: leuD (CD241_1039). Then: (2R,3S)-3-Isopropylmalate <=> 2-Isopropylmaleate + H2O (R04001, EC 4.2.1.33). Catalysed by 3-isopropylmalate/(R)-2-methylmalate dehydratase large subunit: leuC; 3-isopropylmalate/(R)-2-methylmalate dehydratase small subunit: leuD.
(3) (2R,3S)-3-Isopropylmalate => 4-Methyl-2-oxopentanoate. (2R,3S)-3-Isopropylmalate + NAD+ <=> (2S)-2-Isopropyl-3-oxosuccinate + NADH + H+ (R04426, EC 1.1.1.85). Catalysed by 3-isopropylmalate dehydrogenase: leuB (CD241_1015). Then: 4-Methyl-2-oxopentanoate + CO2 <=> (2S)-2-Isopropyl-3-oxosuccinate (R01652). Non-enzymatic.

Isoleucine biosynthesis, pyruvate => 2-oxobutanoate (module M00535, partly present):
(1) Pyruvate => (R)-2-Methylmalate. Reaction R07399. No gene is listed for this step.
(2) (R)-2-Methylmalate => 2-Methylmaleate. (R)-2-Methylmalate <=> 2-Methylmaleate + H2O (R03896, EC 4.2.1.35). Catalysed by 3-isopropylmalate/(R)-2-methylmalate dehydratase large subunit: leuC; 3-isopropylmalate/(R)-2-methylmalate dehydratase small subunit: leuD.
(3) 2-Methylmaleate => D-erythro-3-Methylmalate. 2-Methylmaleate + H2O <=> D-erythro-3-Methylmalate (R03898, EC 4.2.1.35). Catalysed by 3-isopropylmalate/(R)-2-methylmalate dehydratase large subunit: leuC; 3-isopropylmalate/(R)-2-methylmalate dehydratase small subunit: leuD.
(4) D-erythro-3-Methylmalate => 2-Oxobutanoate. 2-Oxobutanoate + CO2 + NADH + H+ <=> D-erythro-3-Methylmalate + NAD+ (R00994, EC 1.1.1.85). Catalysed by 3-isopropylmalate dehydrogenase: leuB.

Further reactions:
- L-Aspartate => 4-Phospho-L-aspartate. ATP + L-Aspartate <=> ADP + 4-Phospho-L-aspartate (R00480, EC 2.7.2.4). Catalysed by aspartate kinase: lysC (CD241_0230).
- 4-Phospho-L-aspartate => L-Aspartate 4-semialdehyde. L-Aspartate 4-semialdehyde + Orthophosphate + NADP+ <=> 4-Phospho-L-aspartate + NADPH + H+ (R02291, EC 1.2.1.11). Catalysed by aspartate-semialdehyde dehydrogenase: CD241_0232.
- 2-Oxoglutarate <=> L-Glutamate. L-Alanine + 2-Oxoglutarate <=> Pyruvate + L-Glutamate (R00258, EC 2.6.1.2). Catalysed by alanine-synthesizing transaminase: alaT (CD241_2037).
- Links 2-Oxoglutarate + L-Phenylalanine and L-Glutamate + Phenylpyruvate. L-Phenylalanine + 2-Oxoglutarate <=> Phenylpyruvate + L-Glutamate (R00694, EC 2.6.1.1). Catalysed by aspartate aminotransferase: CD241_0696.
- Links 2-Oxoglutarate + L-Tyrosine and L-Glutamate + 3-(4-Hydroxyphenyl)pyruvate. L-Tyrosine + 2-Oxoglutarate <=> 3-(4-Hydroxyphenyl)pyruvate + L-Glutamate (R00734, EC 2.6.1.1). Catalysed by aspartate aminotransferase: CD241_0696.
- 2-Oxoglutarate => Succinyl-CoA. 2-Oxoglutarate + CoA + NAD+ <=> Succinyl-CoA + CO2 + NADH + H+ (R08549, EC 1.2.1.105). Catalysed by dihydrolipoyl dehydrogenase: lpd (CD241_0307); multifunctional 2-oxoglutarate metabolism enzyme: sucA (CD241_0910).
- 2-Oxoadipate => Glutaryl-CoA. 2-Oxoadipate + CoA + NAD+ <=> Glutaryl-CoA + CO2 + NADH + H+ (R01933, EC 1.2.1.-). Catalysed by dihydrolipoyl dehydrogenase: lpd.
- Pyruvate => Acetyl-CoA. Pyruvate + CoA + NAD+ <=> Acetyl-CoA + CO2 + NADH + H+ (R00209, EC 1.2.1.104). Catalysed by pyruvate dehydrogenase E1 component: aceE (CD241_1620); dihydrolipoyl dehydrogenase: lpd; pyruvate dehydrogenase E2 component (dihydrolipoyllysine-residue acetyltransferase): sucB (CD241_1574).
- (S)-2-Acetolactate => (R)-Acetoin. (S)-2-Acetolactate <=> (R)-Acetoin + CO2 (R02948, EC 4.1.1.5). Catalysed by acetolactate decarboxylase: alsD (CD241_0898).
- 3-Methyl-2-oxobutanoic acid => 2-Methylpropanoyl-CoA. 3-Methyl-2-oxobutanoic acid + CoA + NAD+ <=> 2-Methylpropanoyl-CoA + CO2 + NADH + H+ (R01210, EC 1.2.1.25). Catalysed by dihydrolipoyl dehydrogenase: lpd.
- 2-Oxobutanoate <=> (S)-2-Aminobutanoate. (S)-2-Aminobutanoate + 2-Oxoglutarate <=> 2-Oxobutanoate + L-Glutamate (R10991, EC 2.6.1.42). Catalysed by branched-chain amino acid aminotransferase: ilvE.
- (S)-3-Methyl-2-oxopentanoic acid => (S)-2-Methylbutanoyl-CoA. (S)-3-Methyl-2-oxopentanoic acid + CoA + NAD+ <=> (S)-2-Methylbutanoyl-CoA + CO2 + NADH + H+ (R03171, EC 1.2.1.25). Catalysed by dihydrolipoyl dehydrogenase: lpd.
- Oxaloacetate <=> L-Aspartate. L-Aspartate + 2-Oxoglutarate <=> Oxaloacetate + L-Glutamate (R00355, EC 2.6.1.1). Catalysed by aspartate aminotransferase: CD241_0696.
- alpha-Isopropylmalate => (2R,3S)-3-Isopropylmalate. (2R,3S)-3-Isopropylmalate <=> alpha-Isopropylmalate (R10170, EC 4.2.1.33). Catalysed by 3-isopropylmalate/(R)-2-methylmalate dehydratase large subunit: leuC; 3-isopropylmalate/(R)-2-methylmalate dehydratase small subunit: leuD.
- (2R,3S)-3-Isopropylmalate => 4-Methyl-2-oxopentanoate. (2R,3S)-3-Isopropylmalate + NAD+ <=> 4-Methyl-2-oxopentanoate + CO2 + NADH + H+ (R10052, EC 1.1.1.85). Catalysed by 3-isopropylmalate dehydrogenase: leuB.
- 4-Methyl-2-oxopentanoate <=> L-Leucine. L-Leucine + 2-Oxoglutarate <=> 4-Methyl-2-oxopentanoate + L-Glutamate (R01090, EC 2.6.1.42). Catalysed by branched-chain amino acid aminotransferase: ilvE.
- 4-Methyl-2-oxopentanoate => 3-Methylbutanoyl-CoA. 4-Methyl-2-oxopentanoate + CoA + NAD+ <=> 3-Methylbutanoyl-CoA + CO2 + NADH + H+ (R01651, EC 1.2.1.25). Catalysed by dihydrolipoyl dehydrogenase: lpd.
- 2-(2'-Methylthio)ethylmalic acid <=> 3-(2'-Methylthio)ethylmalic acid (R08620, EC 4.2.1.170). Catalysed by 3-isopropylmalate/(R)-2-methylmalate dehydratase large subunit: leuC.
- Links 2-Oxo-5-methylthiopentanoic acid and Homomethionine. 2-Oxo-5-methylthiopentanoic acid + L-Amino acid <=> Homomethionine + 2-Oxo acid (R08622, EC 2.6.1.-). Catalysed by branched-chain amino acid aminotransferase: ilvE.
- 2-(3'-Methylthio)propylmalic acid <=> 3-(3'-Methylthio)propylmalic acid (R08624, EC 4.2.1.170). Catalysed by 3-isopropylmalate/(R)-2-methylmalate dehydratase large subunit: leuC.
- Links 2-Oxo-6-methylthiohexanoic acid and Dihomomethionine. 2-Oxo-6-methylthiohexanoic acid + L-Amino acid <=> Dihomomethionine + 2-Oxo acid (R08626, EC 2.6.1.-). Catalysed by branched-chain amino acid aminotransferase: ilvE.
- 2-(4'-Methylthio)butylmalic acid <=> 3-(4'-Methylthio)butylmalic acid (R08628, EC 4.2.1.170). Catalysed by 3-isopropylmalate/(R)-2-methylmalate dehydratase large subunit: leuC.
- 2-(5'-Methylthio)pentylmalic acid <=> 3-(5'-Methylthio)pentylmalic acid (R08634, EC 4.2.1.170). Catalysed by 3-isopropylmalate/(R)-2-methylmalate dehydratase large subunit: leuC.
- 2-(6'-Methylthio)hexylmalic acid <=> 3-(6'-Methylthio)hexylmalic acid (R08641, EC 4.2.1.170). Catalysed by 3-isopropylmalate/(R)-2-methylmalate dehydratase large subunit: leuC.
- 2-(7'-Methylthio)heptylmalic acid <=> 3-(7'-Methylthio)heptylmalic acid (R08645, EC 4.2.1.170). Catalysed by 3-isopropylmalate/(R)-2-methylmalate dehydratase large subunit: leuC.

Modules complete in this genome:
- Valine/isoleucine biosynthesis, pyruvate => valine / 2-oxobutanoate => isoleucine (M00019)
- Ornithine biosynthesis, glutamate => ornithine (M00028)
- Citrate cycle, first carbon oxidation, oxaloacetate => 2-oxoglutarate (M00010)
- Citrate cycle, second carbon oxidation, 2-oxoglutarate => oxaloacetate (M00011)
- Leucine biosynthesis, 2-oxoisovalerate => 2-oxoisocaproate (M00432)
- Pyruvate oxidation, pyruvate => acetyl-CoA (M00307)

Related pathways:
- Citrate cycle (TCA cycle); Arginine biosynthesis; Alanine, aspartate and glutamate metabolism; Glycine, serine and threonine metabolism; Cysteine and methionine metabolism; Valine, leucine and isoleucine biosynthesis; Lysine biosynthesis; Lysine degradation; Pyruvate metabolism; Propanoate metabolism; Methane metabolism
